Miscellaneous in Escherichia coli EC1870
Subsystem of AGORA2 Escherichia coli EC1870, a genome-scale metabolic model of Escherichia coli EC1870, version 2.01. It holds 16 reactions and 32 genes.

1. ADP:alpha-D-aldose-1-phosphate adenylyltransferase (AAPAT)
   ADP + beta-L-Aldose 1-phosphate <-> ADP-aldose + phosphate  (cytosol)
   Genes: WP_001090366.1

2. Amide hydrolase (AMDH)
   Amide + H2O <-> R total + Ammonium  (cytosol)
   Genes: BE41_RS25580 or WP_001301638.1

3. cyclic 2,3-diphosphoglycerate synthase (CSDPGS)
   2,3-bisphosphonato-D-glycerate(5-) + ATP + H+ <-> ADP + Cyclic 2,3-bisphospho-D-glycerate + phosphate  (cytosol)
   Genes: WP_001219242.1 or BE41_RS18610

4. D-Glyceraldehyde 3-phosphate phosphatase (GLYALDPP)
   L-arginine + Glyceraldehyde 3-phosphate <-> H+ + L-N2-(2-Carboxyethyl)arginine + phosphate  (cytosol)
   Genes: WP_000357265.1 or BE41_RS21050

5. Carboxylic Acid Dissociation (H2CO3D), EC 4.2.1.1
   CO2 + H2O <-> H+ + Bicarbonate  (cytosol)
   Genes: (WP_000658652.1 or BE41_RS01665 or BE41_RS28635) or WP_000651595.1

6. Peptidylproline Cis-Trans-Isomerase (HMR_9492), EC 5.2.1.8
   Peptidylproline-(Omega=0) <-> Peptidylproline-(Omega=180)  (cytosol)
   Genes: WP_000861334.1

7. Aminoacyl-tRNA Aminoacylhydrolase (HMR_9522), EC 3.1.1.29
   N-Substituted-Aminoacyl-tRNA + H2O -> N-Substituted-Amino-Acid + tRNA  (cytosol)
   Genes: BE41_RS24830

8. S-Adenosyl-L-Methionine:2- (3-Carboxy-3-Aminopropyl)-L-Histidine Methyltransferase (HMR_9549), EC 2.1.1.98
   Peptide-2-[3-Carboxy-3-(Methylammonio)Propyl]-L-Histidine + S-Adenosyl-L-homocysteine + H+ <-> Peptide-2-(3-Carboxy-3-Aminopropyl)-L-Histidine + S-Adenosyl-L-methionine  (cytosol)
   Genes: WP_000838077.1 or BE41_RS06045 or WP_000068725.1

9. alcohol:NAD+ oxidoreductase (OHNADOR)
   2-Hydroxymethylnaphthalene + NAD+ <-> 2-Naphthaldehyde + H+ + NADH  (cytosol)
   Genes: BE41_RS09990 or BE41_RS08420 or BE41_RS01600 or BE41_RS27280 or BE41_RS23210 or WP_000737331.1

10. alcohol:NAD+ oxidoreductase (OHOR)
   1-Hydroxymethylnaphthalene + NAD+ <-> 1-Naphthaldehyde + H+ + NADH  (cytosol)
   Genes: BE41_RS01600 or BE41_RS08420 or BE41_RS09990 or BE41_RS27280 or BE41_RS23210 or WP_000737331.1

11. Orthophosphoric-monoester phosphohydrolase (alkaline optimum) (OPMEPH)
   H2O + Phosphate monoester <-> H+ + alcohol + phosphate  (cytosol)
   Genes: WP_000114286.1 or WP_000985542.1

12. NAD+:peptide-diphthamide N-(ADP-D-ribosyl)transferase (PDT)
   NAD+ + Peptide diphthamide <-> H+ + Nicotinamide + Peptide N-(ADP-D-ribosyl)diphthamide  (cytosol)
   Genes: WP_000477811.1 or BE41_RS27865

13. primary_alcohol:NAD+ oxidoreductase (POHNADOR)
   Primary alcohol + NAD+ <-> Aldehyde + H+ + NADH  (cytosol)
   Genes: BE41_RS09990 or BE41_RS01600 or BE41_RS08420 or BE41_RS27280 or BE41_RS23210 or WP_000737331.1

14. [Acetyl-CoA carboxylase] phosphate phosphohydrolase (PPH)
   [Acetyl-CoA carboxylase] phosphate + H2O <-> [Acetyl-CoA carboxylase] + H+ + phosphate  (cytosol)
   Genes: WP_000482901.1 or WP_000057871.1

15. Peroxidase (Multiple Substrates) (PRDX), EC 1.11.1.21, 1.11.1.6, 1.11.1.7
   Hydrogen peroxide + methanol -> formaldehyde + 2 H2O  (cytosol)
   Genes: (WP_000488340.1 or BE41_RS25505 or BE41_RS11710 or BE41_RS00360) or (BE41_RS00360 or BE41_RS25505)

16. Secondary_alcohol:NAD+ oxidoreductase (SOHOR)
   Secondary alcohol + NAD+ <-> H+ + Ketone + NADH  (cytosol)
   Genes: BE41_RS01600 or BE41_RS08420 or BE41_RS09990 or BE41_RS27280 or BE41_RS23210 or WP_000737331.1